A KEGG organism pathway
Organism: Sphingomonas sp. CL5.1 (Prokaryotes > Bacteria > Alphaproteobacteria > Sphingomonas)
Derived from the reference map by orthology, which does not show that the pathway is active here.

## Reaction sequence 1
Step 1: D-Glucose 1-phosphate => dTDP-glucose. dTTP + D-Glucose 1-phosphate <=> Diphosphate + dTDP-glucose (R02328, EC 2.7.7.24). Catalysed by glucose-1-phosphate thymidylyltransferase: rfbA (F9288_10080).
Step 2: dTDP-glucose => dTDP-4-oxo-6-deoxy-D-glucose. dTDP-glucose <=> dTDP-4-oxo-6-deoxy-D-glucose + H2O (R06513, EC 4.2.1.46). Catalysed by dTDP-glucose 4,6-dehydratase: rfbB (F9288_10090).
Step 3: dTDP-4-oxo-6-deoxy-D-glucose <=> dTDP-4-dehydro-beta-L-rhamnose (R06514, EC 5.1.3.13). Catalysed by dTDP-4-dehydrorhamnose 3,5-epimerase: rfbC (F9288_10095).
Step 4: dTDP-4-dehydro-beta-L-rhamnose => dTDP-L-rhamnose. dTDP-L-rhamnose + NADP+ <=> dTDP-4-dehydro-beta-L-rhamnose + NADPH + H+ (R02777, EC 1.1.1.133). Catalysed by dTDP-4-dehydrorhamnose reductase: rfbD (F9288_10085).

## Reaction sequence 2
Step 1: UDP-N-acetyl-alpha-D-glucosamine <=> UDP-N-acetyl-D-mannosamine (R00420, EC 5.1.3.14). Catalysed by UDP-N-acetylglucosamine 2-epimerase (non-hydrolysing): wecB (F9288_10145).
Step 2: UDP-N-acetyl-D-mannosamine => UDP-N-acetyl-D-mannosaminouronate. UDP-N-acetyl-D-mannosamine + 2 NAD+ + H2O <=> UDP-N-acetyl-D-mannosaminouronate + 2 NADH + 2 H+ (R03317, EC 1.1.1.336). Catalysed by UDP-N-acetyl-D-mannosaminuronic acid dehydrogenase: wecC (F9288_10140).

## Further reactions
UDP-glucose => UDP-glucuronate. UDP-glucose + H2O + 2 NAD+ <=> UDP-glucuronate + 2 NADH + 2 H+ (R00286, EC 1.1.1.22). Catalysed by UDPglucose 6-dehydrogenase: F9288_03035.
D-Mannose 1-phosphate <=> GDP-mannose. GTP + D-Mannose 1-phosphate <=> Diphosphate + GDP-mannose (R00885, EC 2.7.7.13). Catalysed by mannose-1-phosphate guanylyltransferase: F9288_16335.
D-Glucose 1-phosphate <=> UDP-glucose. UTP + D-Glucose 1-phosphate <=> Diphosphate + UDP-glucose (R00289, EC 2.7.7.9). Catalysed by UTP--glucose-1-phosphate uridylyltransferase: galU (F9288_10150).
N-Acetyl-alpha-D-glucosamine 1-phosphate => UDP-N-acetyl-alpha-D-glucosamine. UTP + N-Acetyl-alpha-D-glucosamine 1-phosphate <=> Diphosphate + UDP-N-acetyl-alpha-D-glucosamine (R00416, EC 2.7.7.23). Catalysed by bifunctional UDP-N-acetylglucosamine pyrophosphorylase / glucosamine-1-phosphate N-acetyltransferase: glmU (F9288_11460).

The pathway described above: O-Antigen nucleotide sugar biosynthesis - Sphingomonas sp. CL5.1
KEGG pathway spcl00541
Class: Metabolism > Glycan biosynthesis and metabolism

## Modules complete in this genome
dTDP-L-Rha biosynthesis, Glc-1P => dTDP-L-Rha (M00793)
UDP-ManNAcA biosynthesis, UDP-GlcNAc => UDP-ManNAcA (M01014)
